cobalamin salvage (eukaryotic) in Diaphorobacter nitroreducens
Subsystem of Diaphorobacter-nitroreducens (paromita98/RECONSTRUCTION-OF-GENOME-SCALE-METABOLIC-MODEL), a genome-scale metabolic model of Diaphorobacter nitroreducens. It holds 5 reactions and 1 gene.

- ATP + Cob(I)yrinate diamide <=> Triphosphate + Adenosyl cobyrinate diamide in the cytosol. ATP:cob(I)yrinic acid-a,c-diamide Cobeta-adenosyltransferase (EC 2.5.1.17), no gene assigned.
- ATP + Cobinamide <=> Triphosphate + Adenosyl cobinamide in the cytosol. ATP:cobinamide Cobeta-adenosyltransferase (EC 2.5.1.17), no gene assigned.
- ATP + Cbl <=> Triphosphate + Calomide in the cytosol. ATP:cob(I)alamin Co-beta-adenosyltransferase (EC 2.5.1.17), no gene assigned.
- NADP + 2 S-Adenosyl-homocysteine + 2 [Methionine synthase]-methylcob(I)alamin => H+ + NADPH + 2 S-Adenosyl-L-methionine + 2 [Methionine synthase]-cob(I)alamin in the cytosol. [methionine (EC 1.16.1.8, 2.1.1.135), encoded by NZ_CP016278_1_3317194_3315023.
- H2O + ATP + Cbl => PPi + Phosphate + H+ + Calomide in the cytosol. cob(I)alamin adenosyltransferase (EC 2.5.1.17), no gene assigned.